Organism: Bos taurus
Category: Metabolite Pathway / Metabolic
Propagated by homology from SMP0021418

## Summary
A triglyceride (TG, triacylglycerol, TAG, or triacylglyceride) is an ester derived from glycerol and three fatty acids. Triglycerides are the main constituents of body fat in humans and other animals, as well as vegetable fat. They are also present in the blood to enable the bidirectional transference of adipose fat and blood glucose from the liver, and are a major component of human skin oils. (Wikipedia) De novo biosynthesis of triglycerides is also known as the phosphatidic acid pathway, and it is mainly associated with the liver and adipose tissue. All membrane-localized enzymes are coloured dark green in the image. First, dihydroxyacetone phosphate (or glycerone phosphate) from glycolysis is used by the cytosolic enzyme glycerol-3-phosphate dehydrogenase [NAD(+)] to synthesize sn-glycerol 3-phosphate. Second, the mitochondrial outer membrane enzyme glycerol-3-phosphate acyltransferase esterifies an acyl-group to the sn-1 position of sn-glycerol 3-phosphate to form 1-acyl-sn-glycerol 3-phosphate (lysophosphatidic acid or LPA). The next three steps are localized to the endoplasmic reticulum membrane. The enzyme 1-acyl-sn-glycerol-3-phosphate acyltransferase converts LPA into phosphatidic acid (1,2-diacyl-sn-glycerol 3-phosphate) by esterifying an acyl-group to the sn-2 position of the glycerol backbone. Next, magnesium-dependent phosphatidate phosphatase catalyzes the conversion of phosphatidic acid into diacylglycerol. Last, the enzyme diacylglycerol O-acyltransferase synthesizes triacylglycerol from diacylglycerol and a fatty acyl-CoA.

## Proteins
Glycerol-3-phosphate dehydrogenase [NAD(+)], cytoplasmic (GPD1, Q5EA88)

## Metabolites
Coenzyme A; DG(16:1(9Z)/22:1(13Z)/0:0); Dihydroxyacetone phosphate; Eicosatetraenoyl-CoA; Erucoyl-CoA; Glycerol 3-phosphate; Hydrogen Ion; LysoPA(16:1(9Z)/0:0); NAD; NADH; PA(16:1(9Z)/22:1(13Z)); Palmitoleyl-CoA; Phosphate; TG(16:1(9Z)/22:1(13Z)/20:4(8Z,11Z,14Z,17Z)); Water

## Reactions among these elements
1. Dihydroxyacetone phosphate + NADH => Glycerol 3-phosphate + NAD; catalyst: Glycerol-3-phosphate dehydrogenase [NAD(+)], cytoplasmic (GPD1)
2. Palmitoleyl-CoA + Glycerol 3-phosphate => Coenzyme A + LysoPA(16:1(9Z)/0:0); catalyst: Glycerol-3-phosphate acyltransferase (GNPAT), glycerol-3-phosphate acyltransferase
3. LysoPA(16:1(9Z)/0:0) + Erucoyl-CoA => Coenzyme A + PA(16:1(9Z)/22:1(13Z)); catalyst: 1-Acyl-sn-glycerol-3-phosphate acyltransferase (AGPAT1)
4. PA(16:1(9Z)/22:1(13Z)) + Water => DG(16:1(9Z)/22:1(13Z)/0:0) + Phosphate; catalyst: Phosphatidate phosphatase
5. DG(16:1(9Z)/22:1(13Z)/0:0) + Eicosatetraenoyl-CoA => TG(16:1(9Z)/22:1(13Z)/20:4(8Z,11Z,14Z,17Z)) + Coenzyme A; catalyst: Diacylglycerol O-acyltransferase

## References
PMID 16305752, PMID 16276094, PMID 11860120, PMID 19393038, PMID 11827942, PMID 12077321

Pathway: De Novo Triacylglycerol Biosynthesis TG(16:1(9Z)/22:1(13Z)/20:4(8Z,11Z,14Z,17Z)) (SMP0154554, PW156223)